One subsystem of EMBL GEMs Bradyrhizobium japonicum USDA 6, a genome-scale metabolic model of Bradyrhizobium japonicum USDA 6: 100 reactions and 5 genes.
The model file names no subsystems; reactions are grouped by the subsystem or pathway that their identifiers have in BiGG, VMH, KEGG or MetaCyc, so a group may be only a fragment of its pathway.

1. 3 hydroxyphenylacetic acid transport via diffusion extracellular to periplasm
   3 Hydroxyphenylacetic acid [extracellular space] ⇌ 3 Hydroxyphenylacetic acid [periplasm]
   Genes: WP_014496606.1

2. Acetate transport via diffusion (extracellular to periplasm)
   Acetate [extracellular space] ⇌ Acetate [periplasm]
   Genes: WP_014490512.1 or WP_014492113.1

3. Alpha-ketoglutarate transport via diffusion (extracellular to periplasm)
   2-Oxoglutarate [extracellular space] ⇌ 2-Oxoglutarate [periplasm]

4. AMP transport via diffusion (extracellular to periplasm)
   AMP [extracellular space] ⇌ AMP [periplasm]

5. L-arginine transport via diffusion (extracellular to periplasm)
   L-Arginine [extracellular space] ⇌ L-Arginine [periplasm]

6. L-asparagine transport via diffusion (extracellular to periplasm)
   L-Asparagine [extracellular space] ⇌ L-Asparagine [periplasm]

7. Arsenite transport via diffusion (extracellular to periplasm)
   Arsenite [extracellular space] ⇌ Arsenite [periplasm]

8. L-aspartate transport via diffusion (extracellular to periplasm)
   L-Aspartate [extracellular space] ⇌ L-Aspartate [periplasm]

9. Butanesulfonate transport via diffusion (extracellular to periplasm)
   Butanesulfonate [extracellular space] ⇌ Butanesulfonate [periplasm]
   Genes: WP_014490512.1 or WP_014492113.1

10. Butyrate transport via diffusion (extracellular to periplasm)
   Butyrate (n-C4:0) [extracellular space] ⇌ Butyrate (n-C4:0) [periplasm]
   Genes: WP_014490512.1 or WP_014492113.1

11. Calcium (Ca+2) transport via diffusion (extracellular to periplasm), EC 3.6.3.8
   Calcium [extracellular space] ⇌ Calcium [periplasm]
   Genes: WP_014490512.1 or WP_014492113.1

12. Cadmium (Cd+2) transport via diffusion (extracellular to periplasm)
   Cadmium [extracellular space] ⇌ Cadmium [periplasm]
   Genes: WP_014490512.1 or WP_014492113.1

13. Chloride (Cl-1) transport via diffusion (extracellular to periplasm)
   Chloride [extracellular space] ⇌ Chloride [periplasm]
   Genes: WP_014490512.1 or WP_014492113.1

14. CMP transport via diffusion (extracellular to periplasm)
   CMP [extracellular space] ⇌ CMP [periplasm]

15. CO2 transport via diffusion (extracellular to periplasm)
   CO2 [extracellular space] ⇌ CO2 [periplasm]
   Genes: WP_014490512.1 or WP_014492113.1

16. Cobalt (Co+2) transport via diffusion (extracellular to periplasm)
   Co2+ [extracellular space] ⇌ Co2+ [periplasm]
   Genes: WP_014490512.1 or WP_014492113.1

17. Copper (Cu+2) transport via diffusion (extracellular to periplasm)
   Cu2+ [extracellular space] ⇌ Cu2+ [periplasm]
   Genes: WP_014490512.1 or WP_014492113.1

18. Copper (Cu+1) transport via diffusion (extracellular to periplasm)
   Cu+ [extracellular space] ⇌ Cu+ [periplasm]
   Genes: WP_014490512.1 or WP_014492113.1

19. Cytidine transport via diffusion (extracellular to periplasm)
   Cytidine [extracellular space] ⇌ Cytidine [periplasm]

20. DAMP transport via diffusion (extracellular to periplasm)
   DAMP [extracellular space] ⇌ DAMP [periplasm]

21. D-arabinose transport via diffusion (extracellular to periplasm)
   D Arabinose [extracellular space] ⇌ D Arabinose [periplasm]
   Genes: WP_014496606.1

22. Decanoate transport via diffusion (extracellular to periplasm)
   Decanoate (n-C10:0) [extracellular space] ⇌ Decanoate (n-C10:0) [periplasm]

23. DCMP transport via diffusion (extracellular to periplasm)
   DCMP [extracellular space] ⇌ DCMP [periplasm]

24. DGMP transport via diffusion (extracellular to periplasm)
   DGMP [extracellular space] ⇌ DGMP [periplasm]

25. Deoxyguanosine transport via diffusion (extracellular to periplasm)
   Deoxyguanosine [extracellular space] ⇌ Deoxyguanosine [periplasm]

26. D-lactate transport via diffusion (extracellular to periplasm)
   D-Lactate [extracellular space] ⇌ D-Lactate [periplasm]

27. DTMP transport via diffusion (extracellular to periplasm)
   DTMP [extracellular space] ⇌ DTMP [periplasm]

28. Ethanesulfonate transport via diffusion (extracellular to periplasm)
   Ethanesulfonate [extracellular space] ⇌ Ethanesulfonate [periplasm]
   Genes: WP_014490512.1 or WP_014492113.1

29. Ethanol transport via diffusion (extracellular to periplasm)
   Ethanol [extracellular space] ⇌ Ethanol [periplasm]
   Genes: WP_014490512.1 or WP_014492113.1

30. Iron (II) transport via diffusion (extracellular to periplasm)
   Fe2+ [extracellular space] ⇌ Fe2+ [periplasm]
   Genes: WP_014490512.1 or WP_014492113.1

31. Iron (III) transport via diffusion (extracellular to periplasm)
   Fe3+ [extracellular space] ⇌ Fe3+ [periplasm]
   Genes: WP_014490512.1 or WP_014492113.1

32. Formate transport via diffusion (extracellular to periplasm)
   Formate [extracellular space] ⇌ Formate [periplasm]
   Genes: WP_014490512.1 or WP_014492113.1

33. Glycero-3-phosphocholine transport via diffusion (extracellular to periplasm)
   Sn-Glycero-3-phosphocholine [extracellular space] ⇌ Sn-Glycero-3-phosphocholine [periplasm]

34. Beta D-galactose transport via diffusion (extracellular to periplasm)
   Beta D-Galactose [extracellular space] ⇌ Beta D-Galactose [periplasm]

35. D-galactarte transport via diffusion (extracellular to periplasm)
   D-Galactarate [extracellular space] ⇌ D-Galactarate [periplasm]

36. D-galacturonate transport via diffusion (extracellular to periplasm)
   D-Galacturonate [extracellular space] ⇌ D-Galacturonate [periplasm]
   Genes: WP_014490512.1 or WP_014492113.1

37. D-glucarate transport via diffusion (extracellular to periplasm)
   D-Glucarate [extracellular space] ⇌ D-Glucarate [periplasm]

38. Glucose transport via diffusion (extracellular to periplasm)
   D-Glucose [extracellular space] ⇌ D-Glucose [periplasm]
   Genes: WP_080593860.1

39. D-glucuronat transport via diffusion (extracellular to periplasm)
   D-Glucuronate [extracellular space] ⇌ D-Glucuronate [periplasm]
   Genes: WP_014490512.1 or WP_014492113.1

40. L-glutamine transport via diffusion (extracellular to periplasm)
   L-Glutamine [extracellular space] ⇌ L-Glutamine [periplasm]

41. Glycerol-2-phosphate transport via diffusion (extracellular to periplasm)
   Glycerol 2-phosphate [extracellular space] ⇌ Glycerol 2-phosphate [periplasm]

42. D-glycerate transport via diffusion (extracellular to periplasm)
   (R)-Glycerate [extracellular space] ⇌ (R)-Glycerate [periplasm]

43. Glycerol transport via diffusion (extracellular to periplasm)
   Glycerol [extracellular space] ⇌ Glycerol [periplasm]
   Genes: WP_014490512.1 or WP_014492113.1 or WP_080593860.1

44. Glycine transport via diffusion (extracellular to periplasm)
   Glycine [extracellular space] ⇌ Glycine [periplasm]

45. GMP transport via diffusion (extracellular to periplasm)
   GMP [extracellular space] ⇌ GMP [periplasm]

46. Guanosine transport via diffusion (extracellular to periplasm)
   Guanosine [extracellular space] ⇌ Guanosine [periplasm]

47. Glutathione transport via diffusion (extracellular to periplasm)
   Reduced glutathione [extracellular space] ⇌ Reduced glutathione [periplasm]

48. H2O transport via diffusion (extracellular to periplasm)
   H2O [extracellular space] ⇌ H2O [periplasm]
   Genes: WP_014490512.1 or WP_014491288.1 or WP_014492113.1 (can also be spontaneous)

49. Hydrogen transport via diffusion (extracellular to periplasm)
   H2 [extracellular space] ⇌ H2 [periplasm]
   Genes: WP_014490512.1 or WP_014492113.1

50. L-histidine transport via diffusion (extracellular to periplasm)
   L-Histidine [extracellular space] ⇌ L-Histidine [periplasm]

51. Proton transport via diffusion (extracellular to periplasm)
   H+ [extracellular space] ⇌ H+ [periplasm]
   Genes: WP_014490512.1 or WP_014492113.1

52. Hexanoate transport via diffusion (extracellular to periplasm)
   Hexanoate (n-C6:0) [extracellular space] ⇌ Hexanoate (n-C6:0) [periplasm]

53. Hypoxanthine transport via diffusion (extracellular to periplasm)
   Hypoxanthine [extracellular space] ⇌ Hypoxanthine [periplasm]
   Genes: WP_014490512.1 or WP_014492113.1

54. Citrate transport via diffusion extracellular to periplasm
   Isocitrate [extracellular space] ⇌ Isocitrate [periplasm]

55. L-isoleucine transport via diffusion (extracellular to periplasm)
   L-Isoleucine [extracellular space] ⇌ L-Isoleucine [periplasm]
   Genes: WP_014490512.1 or WP_014492113.1

56. IMP transport via diffusion (extracellular to periplasm)
   IMP [extracellular space] ⇌ IMP [periplasm]

57. Isethionate transport via diffusion (extracellular to periplasm)
   Isethionic acid [extracellular space] ⇌ Isethionic acid [periplasm]
   Genes: WP_014490512.1 or WP_014492113.1

58. Potassium transport via diffusion (extracellular to periplasm)
   Potassium [extracellular space] ⇌ Potassium [periplasm]
   Genes: WP_014490512.1 or WP_014492113.1

59. L-leucine transport via diffusion (extracellular to periplasm)
   L-Leucine [extracellular space] ⇌ L-Leucine [periplasm]
   Genes: WP_014490512.1 or WP_014492113.1

60. L-lactate transport via diffusion (extracellular to periplasm)
   L-Lactate [extracellular space] ⇌ L-Lactate [periplasm]

61. L-lysine transport via diffusion (extracellular to periplasm)
   L-Lysine [extracellular space] ⇌ L-Lysine [periplasm]
   Genes: WP_014490512.1 or WP_014492113.1

62. D-Malate transport via diffusion (extracellular to periplasm)
   D-Malate [extracellular space] ⇌ D-Malate [periplasm]

63. Melibiose transport via diffusion (extracellular to periplasm)
   Melibiose [extracellular space] ⇌ Melibiose [periplasm]

64. Methanol transport via diffusion (extracellular to periplasm)
   Methanol [extracellular space] ⇌ Methanol [periplasm]
   Genes: WP_014490512.1 or WP_014492113.1

65. L-methionine transport via diffusion (extracellular to periplasm)
   L-Methionine [extracellular space] ⇌ L-Methionine [periplasm]

66. Magnesium (Mg+2) transport via diffusion (extracellular to periplasm)
   Magnesium [extracellular space] ⇌ Magnesium [periplasm]
   Genes: WP_014490512.1 or WP_014492113.1

67. Manganese (Mn+2) transport via diffusion (extracellular to periplasm)
   Mn2+ [extracellular space] ⇌ Mn2+ [periplasm]
   Genes: WP_014490512.1 or WP_014492113.1

68. Molybdate transport via diffusion (extracellular to periplasm)
   Molybdate [extracellular space] ⇌ Molybdate [periplasm]
   Genes: WP_014490512.1 or WP_014492113.1

69. Methanesulfonate transport via diffusion (extracellular to periplasm)
   Methanesulfonate [extracellular space] ⇌ Methanesulfonate [periplasm]
   Genes: WP_014490512.1 or WP_014492113.1

70. Sodium transport via diffusion (extracellular to periplasm)
   Sodium [extracellular space] ⇌ Sodium [periplasm]
   Genes: WP_014490512.1 or WP_014492113.1

71. Ammonia transport via diffusion (extracellular to periplasm)
   Ammonium [extracellular space] ⇌ Ammonium [periplasm]
   Genes: WP_014490512.1 or WP_014492113.1 (can also be spontaneous)

72. Nickel transport via diffusion (extracellular to periplasm)
   Nickel [extracellular space] ⇌ Nickel [periplasm]
   Genes: WP_014490512.1 or WP_014492113.1

73. Nitrite transport via diffusion (extracellular to periplasm)
   Nitrite [extracellular space] ⇌ Nitrite [periplasm]
   Genes: WP_014490512.1 or WP_014492113.1

74. Nitrate transport via diffusion (extracellular to periplasm)
   Nitrate [extracellular space] ⇌ Nitrate [periplasm]
   Genes: WP_014490512.1 or WP_014492113.1

75. Oxaloacetate transport via diffusion extracellular to periplasm, EC 5.3.2.2
   Oxaloacetate [extracellular space] ⇌ Oxaloacetate [periplasm]

76. Octanoate transport via diffusion (extracellular to periplasm)
   Octanoate (n-C8:0) [extracellular space] ⇌ Octanoate (n-C8:0) [periplasm]

77. Orotate transport via diffusion (extracellular to periplasm)
   Orotate [extracellular space] ⇌ Orotate [periplasm]

78. Phosphate transport via diffusion (extracellular to periplasm)
   Phosphate [extracellular space] ⇌ Phosphate [periplasm]
   Genes: WP_014490512.1 or WP_014492113.1

79. Propionate transport via diffusion
   Propionate (n-C3:0) [extracellular space] ⇌ Propionate (n-C3:0) [periplasm]
   Genes: WP_014490512.1 or WP_014492113.1

80. L-Prolinylglycine transport via diffusion (extracellular to periplasm)
   L-Prolinylglycine [extracellular space] ⇌ L-Prolinylglycine [periplasm]

81. Putrescine transport via diffusion (extracellular to periplasm)
   Putrescine [extracellular space] ⇌ Putrescine [periplasm]

82. Pyruvate transport via diffusion (extracellular to periplasm)
   Pyruvate [extracellular space] ⇌ Pyruvate [periplasm]
   Genes: WP_014490512.1 or WP_014492113.1

83. Ribose transport via diffusion (extracellular to periplasm)
   D-Ribose [extracellular space] ⇌ D-Ribose [periplasm]

84. Shikimate transport via diffusion (extracellular to periplasm)
   Shikimate [extracellular space] ⇌ Shikimate [periplasm]

85. Sulfite transport via diffusion (extracellular to periplasm)
   Sulfite [extracellular space] ⇌ Sulfite [periplasm]
   Genes: WP_014490512.1 or WP_014492113.1

86. Sulfate transport via diffusion (extracellular to periplasm)
   Sulfate [extracellular space] ⇌ Sulfate [periplasm]
   Genes: WP_014490512.1 or WP_014492113.1

87. Sulfoaceate transport via diffusion (extracellular to periplasm)
   Sulfoacetate [extracellular space] ⇌ Sulfoacetate [periplasm]
   Genes: WP_014490512.1 or WP_014492113.1

88. D-tartrate transport via diffusion (extracellular to periplasm)
   D-tartrate [extracellular space] ⇌ D-tartrate [periplasm]

89. Tartrate transport via diffusion (extracellular to periplasm)
   L-tartrate [extracellular space] ⇌ L-tartrate [periplasm]

90. Taurine transport via diffusion (extracellular to periplasm)
   Taurine [extracellular space] ⇌ Taurine [periplasm]
   Genes: WP_014490512.1 or WP_014492113.1

91. Thymidine transport via diffusion (extracellular to periplasm)
   Thymidine [extracellular space] ⇌ Thymidine [periplasm]

92. L-threonine transport via diffusion (extracellular to periplasm)
   L-Threonine [extracellular space] ⇌ L-Threonine [periplasm]

93. Thiosulfate transport via diffusion (extracellular to periplasm)
   Thiosulfate [extracellular space] ⇌ Thiosulfate [periplasm]
   Genes: WP_014490512.1 or WP_014492113.1

94. UMP transport via diffusion (extracellular to periplasm)
   UMP [extracellular space] ⇌ UMP [periplasm]

95. Uracil transport via diffusion (extracellular to periplasm)
   Uracil [extracellular space] ⇌ Uracil [periplasm]

96. L-valine transport via diffusion (extracellular to periplasm)
   L-Valine [extracellular space] ⇌ L-Valine [periplasm]
   Genes: WP_014490512.1 or WP_014492113.1

97. XMP transport via diffusion (extracellular to periplasm)
   Xanthosine 5'-phosphate [extracellular space] ⇌ Xanthosine 5'-phosphate [periplasm]

98. Xanthosine transport via diffusion (extracellular to periplasm)
   Xanthosine [extracellular space] ⇌ Xanthosine [periplasm]

99. D-xylose transport via diffusion (extracellular to periplasm)
   D-Xylose [extracellular space] ⇌ D-Xylose [periplasm]

100. Zinc (Zn+2) transport via diffusion (extracellular to periplasm)
   Zinc [extracellular space] ⇌ Zinc [periplasm]
   Genes: WP_014490512.1 or WP_014492113.1

Genes: WP_014496606.1, WP_014490512.1, WP_014492113.1, WP_080593860.1, WP_014491288.1

Subsystem: Transport, Outer Membrane Porin